Pathway: Metabolic pathways - Phyllopteryx taeniolatus (common seadragon) (part 1 of 13)
KEGG pathway ptao01100
Organism: Phyllopteryx taeniolatus (common seadragon) (Eukaryotes > Animals > Fishes > other Teleostei)
Derived from the reference map by orthology, which does not show that the pathway is active here.
Class: Pathway map

Fatty acid biosynthesis, elongation (module M00083, complete in this genome):
1. Acetyl-[acyl-carrier protein] + Malonyl-[acyl-carrier protein] <=> Acetoacetyl-[acp]. Acetyl-[acyl-carrier protein] + Malonyl-[acyl-carrier protein] <=> Acetoacetyl-[acp] + CO2 + Acyl-carrier protein (R04355, EC 2.3.1.179, 2.3.1.85). Catalysed by fatty acid synthase, animal type: fasn (133469682); 3-oxoacyl-[acyl-carrier-protein] synthase II: oxsm (133470842).
2. Acetoacetyl-[acp] <=> (3R)-3-Hydroxybutanoyl-[acyl-carrier protein]. (3R)-3-Hydroxybutanoyl-[acyl-carrier protein] + NADP+ <=> Acetoacetyl-[acp] + NADPH + H+ (R04533, EC 2.3.1.85). Catalysed by fatty acid synthase, animal type: fasn.
3. (3R)-3-Hydroxybutanoyl-[acyl-carrier protein] <=> But-2-enoyl-[acyl-carrier protein]. (3R)-3-Hydroxybutanoyl-[acyl-carrier protein] <=> But-2-enoyl-[acyl-carrier protein] + H2O (R04428, EC 2.3.1.85, 4.2.1.-). Catalysed by fatty acid synthase, animal type: fasn; 3-hydroxyacyl-thioester dehydratase, animal type: 133484144.
4. But-2-enoyl-[acyl-carrier protein] <=> Butyryl-[acp]. Butyryl-[acp] + NADP+ <=> But-2-enoyl-[acyl-carrier protein] + NADPH + H+ (R04430, EC 2.3.1.85, 1.3.1.-). Catalysed by fatty acid synthase, animal type: fasn; mitochondrial enoyl-[acyl-carrier protein] reductase / trans-2-enoyl-CoA reductase: mecr (133479556).
5. Butyryl-[acp] + Malonyl-[acyl-carrier protein] <=> 3-Oxohexanoyl-[acp]. Butyryl-[acp] + Malonyl-[acyl-carrier protein] <=> 3-Oxohexanoyl-[acp] + CO2 + Acyl-carrier protein (R04952, EC 2.3.1.179, 2.3.1.85). Catalysed by fatty acid synthase, animal type: fasn; 3-oxoacyl-[acyl-carrier-protein] synthase II: oxsm.
6. 3-Oxohexanoyl-[acp] <=> (3R)-3-Hydroxyhexanoyl-[acyl-carrier protein]. (3R)-3-Hydroxyhexanoyl-[acyl-carrier protein] + NADP+ <=> 3-Oxohexanoyl-[acp] + NADPH + H+ (R04953, EC 2.3.1.85). Catalysed by fatty acid synthase, animal type: fasn.
7. (3R)-3-Hydroxyhexanoyl-[acyl-carrier protein] <=> trans-Hex-2-enoyl-[acp]. (3R)-3-Hydroxyhexanoyl-[acyl-carrier protein] <=> trans-Hex-2-enoyl-[acp] + H2O (R04954, EC 2.3.1.85, 4.2.1.-). Catalysed by fatty acid synthase, animal type: fasn; 3-hydroxyacyl-thioester dehydratase, animal type: 133484144.
8. trans-Hex-2-enoyl-[acp] <=> Hexanoyl-[acp]. Hexanoyl-[acp] + NADP+ <=> trans-Hex-2-enoyl-[acp] + NADPH + H+ (R04956, EC 2.3.1.85, 1.3.1.-). Catalysed by fatty acid synthase, animal type: fasn; mitochondrial enoyl-[acyl-carrier protein] reductase / trans-2-enoyl-CoA reductase: mecr.
9. Hexanoyl-[acp] + Malonyl-[acyl-carrier protein] <=> 3-Oxooctanoyl-[acp]. Hexanoyl-[acp] + Malonyl-[acyl-carrier protein] <=> 3-Oxooctanoyl-[acp] + CO2 + Acyl-carrier protein (R04957, EC 2.3.1.179, 2.3.1.85). Catalysed by fatty acid synthase, animal type: fasn; 3-oxoacyl-[acyl-carrier-protein] synthase II: oxsm.
10. 3-Oxooctanoyl-[acp] <=> (3R)-3-Hydroxyoctanoyl-[acyl-carrier protein]. (3R)-3-Hydroxyoctanoyl-[acyl-carrier protein] + NADP+ <=> 3-Oxooctanoyl-[acp] + NADPH + H+ (R04536, EC 2.3.1.85). Catalysed by fatty acid synthase, animal type: fasn.
11. (3R)-3-Hydroxyoctanoyl-[acyl-carrier protein] <=> trans-Oct-2-enoyl-[acp]. (3R)-3-Hydroxyoctanoyl-[acyl-carrier protein] <=> trans-Oct-2-enoyl-[acp] + H2O (R04537, EC 2.3.1.85, 4.2.1.-). Catalysed by fatty acid synthase, animal type: fasn; 3-hydroxyacyl-thioester dehydratase, animal type: 133484144.
12. trans-Oct-2-enoyl-[acp] <=> Octanoyl-[acp]. Octanoyl-[acp] + NADP+ <=> trans-Oct-2-enoyl-[acp] + NADPH + H+ (R04959, EC 2.3.1.85, 1.3.1.-). Catalysed by fatty acid synthase, animal type: fasn; mitochondrial enoyl-[acyl-carrier protein] reductase / trans-2-enoyl-CoA reductase: mecr.
13. Octanoyl-[acp] + Malonyl-[acyl-carrier protein] <=> 3-Oxodecanoyl-[acp]. Octanoyl-[acp] + Malonyl-[acyl-carrier protein] <=> 3-Oxodecanoyl-[acp] + CO2 + Acyl-carrier protein (R04960, EC 2.3.1.179, 2.3.1.85). Catalysed by fatty acid synthase, animal type: fasn; 3-oxoacyl-[acyl-carrier-protein] synthase II: oxsm.
14. 3-Oxodecanoyl-[acp] <=> (3R)-3-Hydroxydecanoyl-[acyl-carrier protein]. (3R)-3-Hydroxydecanoyl-[acyl-carrier protein] + NADP+ <=> 3-Oxodecanoyl-[acp] + NADPH (R04534, EC 2.3.1.85). Catalysed by fatty acid synthase, animal type: fasn.
15. (3R)-3-Hydroxydecanoyl-[acyl-carrier protein] <=> trans-Dec-2-enoyl-[acp]. (3R)-3-Hydroxydecanoyl-[acyl-carrier protein] <=> trans-Dec-2-enoyl-[acp] + H2O (R04535, EC 2.3.1.85, 4.2.1.-). Catalysed by fatty acid synthase, animal type: fasn; 3-hydroxyacyl-thioester dehydratase, animal type: 133484144.
16. trans-Dec-2-enoyl-[acp] <=> Decanoyl-[acp]. Decanoyl-[acp] + NADP+ <=> trans-Dec-2-enoyl-[acp] + NADPH + H+ (R04962, EC 2.3.1.85, 1.3.1.-). Catalysed by fatty acid synthase, animal type: fasn; mitochondrial enoyl-[acyl-carrier protein] reductase / trans-2-enoyl-CoA reductase: mecr.
17. Decanoyl-[acp] + Malonyl-[acyl-carrier protein] <=> 3-Oxododecanoyl-[acp]. Decanoyl-[acp] + Malonyl-[acyl-carrier protein] <=> 3-Oxododecanoyl-[acp] + CO2 + Acyl-carrier protein (R04963, EC 2.3.1.179, 2.3.1.85). Catalysed by fatty acid synthase, animal type: fasn; 3-oxoacyl-[acyl-carrier-protein] synthase II: oxsm.
18. 3-Oxododecanoyl-[acp] <=> (3R)-3-Hydroxydodecanoyl-[acyl-carrier protein]. (3R)-3-Hydroxydodecanoyl-[acyl-carrier protein] + NADP+ <=> 3-Oxododecanoyl-[acp] + NADPH + H+ (R04964, EC 2.3.1.85). Catalysed by fatty acid synthase, animal type: fasn.
19. (3R)-3-Hydroxydodecanoyl-[acyl-carrier protein] <=> trans-Dodec-2-enoyl-[acp]. (3R)-3-Hydroxydodecanoyl-[acyl-carrier protein] <=> trans-Dodec-2-enoyl-[acp] + H2O (R04965, EC 2.3.1.85, 4.2.1.-). Catalysed by fatty acid synthase, animal type: fasn; 3-hydroxyacyl-thioester dehydratase, animal type: 133484144.
20. trans-Dodec-2-enoyl-[acp] <=> Dodecanoyl-[acyl-carrier protein]. Dodecanoyl-[acyl-carrier protein] + NADP+ <=> trans-Dodec-2-enoyl-[acp] + NADPH + H+ (R04725, EC 2.3.1.85, 1.3.1.-). Catalysed by fatty acid synthase, animal type: fasn; mitochondrial enoyl-[acyl-carrier protein] reductase / trans-2-enoyl-CoA reductase: mecr.
21. Dodecanoyl-[acyl-carrier protein] + Malonyl-[acyl-carrier protein] <=> 3-Oxotetradecanoyl-[acp]. Dodecanoyl-[acyl-carrier protein] + Malonyl-[acyl-carrier protein] <=> 3-Oxotetradecanoyl-[acp] + CO2 + Acyl-carrier protein (R04726, EC 2.3.1.179, 2.3.1.85). Catalysed by fatty acid synthase, animal type: fasn; 3-oxoacyl-[acyl-carrier-protein] synthase II: oxsm.
22. 3-Oxotetradecanoyl-[acp] <=> (3R)-3-Hydroxytetradecanoyl-[acyl-carrier protein]. (3R)-3-Hydroxytetradecanoyl-[acyl-carrier protein] + NADP+ <=> 3-Oxotetradecanoyl-[acp] + NADPH + H+ (R04566, EC 2.3.1.85). Catalysed by fatty acid synthase, animal type: fasn.
23. (3R)-3-Hydroxytetradecanoyl-[acyl-carrier protein] <=> trans-Tetradec-2-enoyl-[acp]. (3R)-3-Hydroxytetradecanoyl-[acyl-carrier protein] <=> trans-Tetradec-2-enoyl-[acp] + H2O (R04568, EC 2.3.1.85, 4.2.1.-). Catalysed by fatty acid synthase, animal type: fasn; 3-hydroxyacyl-thioester dehydratase, animal type: 133484144.
24. trans-Tetradec-2-enoyl-[acp] <=> Tetradecanoyl-[acp]. Tetradecanoyl-[acp] + NADP+ <=> trans-Tetradec-2-enoyl-[acp] + NADPH + H+ (R04967, EC 2.3.1.85, 1.3.1.-). Catalysed by fatty acid synthase, animal type: fasn; mitochondrial enoyl-[acyl-carrier protein] reductase / trans-2-enoyl-CoA reductase: mecr.
25. Tetradecanoyl-[acp] + Malonyl-[acyl-carrier protein] <=> 3-Oxohexadecanoyl-[acp]. Tetradecanoyl-[acp] + Malonyl-[acyl-carrier protein] <=> 3-Oxohexadecanoyl-[acp] + CO2 + Acyl-carrier protein (R04968, EC 2.3.1.179, 2.3.1.85). Catalysed by fatty acid synthase, animal type: fasn; 3-oxoacyl-[acyl-carrier-protein] synthase II: oxsm.
26. 3-Oxohexadecanoyl-[acp] <=> (3R)-3-Hydroxypalmitoyl-[acyl-carrier protein]. (3R)-3-Hydroxypalmitoyl-[acyl-carrier protein] + NADP+ <=> 3-Oxohexadecanoyl-[acp] + NADPH + H+ (R04543, EC 2.3.1.85). Catalysed by fatty acid synthase, animal type: fasn.
27. (3R)-3-Hydroxypalmitoyl-[acyl-carrier protein] <=> trans-Hexadec-2-enoyl-[acp]. (3R)-3-Hydroxypalmitoyl-[acyl-carrier protein] <=> trans-Hexadec-2-enoyl-[acp] + H2O (R04544, EC 2.3.1.85, 4.2.1.-). Catalysed by fatty acid synthase, animal type: fasn; 3-hydroxyacyl-thioester dehydratase, animal type: 133484144.
28. trans-Hexadec-2-enoyl-[acp] <=> Hexadecanoyl-[acp]. Hexadecanoyl-[acp] + NADP+ <=> trans-Hexadec-2-enoyl-[acp] + NADPH + H+ (R04970, EC 2.3.1.85, 1.3.1.-). Catalysed by fatty acid synthase, animal type: fasn; mitochondrial enoyl-[acyl-carrier protein] reductase / trans-2-enoyl-CoA reductase: mecr.

beta-Oxidation (module M00087, complete in this genome):
1. Palmitoyl-CoA <=> trans-Hexadec-2-enoyl-CoA. Palmitoyl-CoA + FAD <=> trans-Hexadec-2-enoyl-CoA + FADH2 (R01279, EC 1.3.3.6, 1.3.8.7, 1.3.8.8, 1.3.8.9). Catalysed by acyl-CoA oxidase: acox3 (133472993), acox1 (133477516); acyl-CoA dehydrogenase: acadm (133488808); long-chain-acyl-CoA dehydrogenase: acadl (133480235); very long chain acyl-CoA dehydrogenase: acadvl (133472714).
2. trans-Hexadec-2-enoyl-CoA <=> (S)-3-Hydroxyhexadecanoyl-CoA. (S)-3-Hydroxyhexadecanoyl-CoA <=> trans-Hexadec-2-enoyl-CoA + H2O (R04738, EC 4.2.1.17). Catalysed by enoyl-CoA hydratase: echs1 (133485417); enoyl-CoA hydratase / 3-hydroxyacyl-CoA dehydrogenase / 3,2-trans-enoyl-CoA isomerase: ehhadh (133486644); enoyl-CoA hydratase / long-chain 3-hydroxyacyl-CoA dehydrogenase: hadhaa (133468555), hadhab (133487742).
3. (S)-3-Hydroxyhexadecanoyl-CoA <=> 3-Oxopalmitoyl-CoA. (S)-3-Hydroxyhexadecanoyl-CoA + NAD+ <=> 3-Oxopalmitoyl-CoA + NADH + H+ (R04737, EC 1.1.1.211, 1.1.1.35). Catalysed by 3-hydroxyacyl-CoA dehydrogenase: hadh (133476853); enoyl-CoA hydratase / 3-hydroxyacyl-CoA dehydrogenase / 3,2-trans-enoyl-CoA isomerase: ehhadh; enoyl-CoA hydratase / long-chain 3-hydroxyacyl-CoA dehydrogenase: hadhaa, hadhab.
4. 3-Oxopalmitoyl-CoA <=> Tetradecanoyl-CoA + Acetyl-CoA. Tetradecanoyl-CoA + Acetyl-CoA <=> CoA + 3-Oxopalmitoyl-CoA (R03991, EC 2.3.1.16). Catalysed by acetyl-CoA acyltransferase 2: acaa2 (133475144); acetyl-CoA acyltransferase: hadhb (133468526); acetyl-CoA acyltransferase 1: acaa1 (133476573).
5. Tetradecanoyl-CoA <=> trans-Tetradec-2-enoyl-CoA. Tetradecanoyl-CoA + FAD <=> trans-Tetradec-2-enoyl-CoA + FADH2 (R03990, EC 1.3.3.6, 1.3.8.7, 1.3.8.8, 1.3.8.9). Catalysed by acyl-CoA oxidase: acox3, acox1; acyl-CoA dehydrogenase: acadm; long-chain-acyl-CoA dehydrogenase: acadl; very long chain acyl-CoA dehydrogenase: acadvl.
6. trans-Tetradec-2-enoyl-CoA <=> (S)-3-Hydroxytetradecanoyl-CoA. (S)-3-Hydroxytetradecanoyl-CoA <=> trans-Tetradec-2-enoyl-CoA + H2O (R04740, EC 4.2.1.17). Catalysed by enoyl-CoA hydratase: echs1; enoyl-CoA hydratase / 3-hydroxyacyl-CoA dehydrogenase / 3,2-trans-enoyl-CoA isomerase: ehhadh; enoyl-CoA hydratase / long-chain 3-hydroxyacyl-CoA dehydrogenase: hadhaa, hadhab.
7. (S)-3-Hydroxytetradecanoyl-CoA <=> 3-Oxotetradecanoyl-CoA. (S)-3-Hydroxytetradecanoyl-CoA + NAD+ <=> 3-Oxotetradecanoyl-CoA + NADH (R04739, EC 1.1.1.211, 1.1.1.35). Catalysed by 3-hydroxyacyl-CoA dehydrogenase: hadh; enoyl-CoA hydratase / 3-hydroxyacyl-CoA dehydrogenase / 3,2-trans-enoyl-CoA isomerase: ehhadh; enoyl-CoA hydratase / long-chain 3-hydroxyacyl-CoA dehydrogenase: hadhaa, hadhab.
8. 3-Oxotetradecanoyl-CoA <=> Lauroyl-CoA + Acetyl-CoA. Lauroyl-CoA + Acetyl-CoA <=> CoA + 3-Oxotetradecanoyl-CoA (R03858, EC 2.3.1.16). Catalysed by acetyl-CoA acyltransferase 2: acaa2; acetyl-CoA acyltransferase: hadhb; acetyl-CoA acyltransferase 1: acaa1.
9. Lauroyl-CoA <=> 2-trans-Dodecenoyl-CoA. Lauroyl-CoA + FAD <=> 2-trans-Dodecenoyl-CoA + FADH2 (R03857, EC 1.3.3.6, 1.3.8.7, 1.3.8.8). Catalysed by acyl-CoA oxidase: acox3, acox1; acyl-CoA dehydrogenase: acadm; long-chain-acyl-CoA dehydrogenase: acadl.
10. 2-trans-Dodecenoyl-CoA <=> (S)-3-Hydroxydodecanoyl-CoA. (S)-3-Hydroxydodecanoyl-CoA <=> 2-trans-Dodecenoyl-CoA + H2O (R04170, EC 4.2.1.17). Catalysed by enoyl-CoA hydratase: echs1; enoyl-CoA hydratase / 3-hydroxyacyl-CoA dehydrogenase / 3,2-trans-enoyl-CoA isomerase: ehhadh; enoyl-CoA hydratase / long-chain 3-hydroxyacyl-CoA dehydrogenase: hadhaa, hadhab.
11. (S)-3-Hydroxydodecanoyl-CoA <=> 3-Oxododecanoyl-CoA. (S)-3-Hydroxydodecanoyl-CoA + NAD+ <=> 3-Oxododecanoyl-CoA + NADH + H+ (R04741, EC 1.1.1.211, 1.1.1.35). Catalysed by 3-hydroxyacyl-CoA dehydrogenase: hadh; enoyl-CoA hydratase / 3-hydroxyacyl-CoA dehydrogenase / 3,2-trans-enoyl-CoA isomerase: ehhadh; enoyl-CoA hydratase / long-chain 3-hydroxyacyl-CoA dehydrogenase: hadhaa, hadhab.
12. 3-Oxododecanoyl-CoA <=> Decanoyl-CoA + Acetyl-CoA. Decanoyl-CoA + Acetyl-CoA <=> CoA + 3-Oxododecanoyl-CoA (R04742, EC 2.3.1.16). Catalysed by acetyl-CoA acyltransferase 2: acaa2; acetyl-CoA acyltransferase: hadhb; acetyl-CoA acyltransferase 1: acaa1.
13. Decanoyl-CoA <=> trans-Dec-2-enoyl-CoA. Decanoyl-CoA + FAD <=> trans-Dec-2-enoyl-CoA + FADH2 (R04754, EC 1.3.3.6, 1.3.8.7, 1.3.8.8). Catalysed by acyl-CoA oxidase: acox3, acox1; acyl-CoA dehydrogenase: acadm; long-chain-acyl-CoA dehydrogenase: acadl.
14. trans-Dec-2-enoyl-CoA <=> (S)-Hydroxydecanoyl-CoA. (S)-Hydroxydecanoyl-CoA <=> trans-Dec-2-enoyl-CoA + H2O (R04744, EC 4.2.1.17). Catalysed by enoyl-CoA hydratase: echs1; enoyl-CoA hydratase / 3-hydroxyacyl-CoA dehydrogenase / 3,2-trans-enoyl-CoA isomerase: ehhadh; enoyl-CoA hydratase / long-chain 3-hydroxyacyl-CoA dehydrogenase: hadhaa, hadhab.
15. (S)-Hydroxydecanoyl-CoA <=> 3-Oxodecanoyl-CoA. (S)-Hydroxydecanoyl-CoA + NAD+ <=> 3-Oxodecanoyl-CoA + NADH + H+ (R04743, EC 1.1.1.211, 1.1.1.35). Catalysed by 3-hydroxyacyl-CoA dehydrogenase: hadh; enoyl-CoA hydratase / 3-hydroxyacyl-CoA dehydrogenase / 3,2-trans-enoyl-CoA isomerase: ehhadh; enoyl-CoA hydratase / long-chain 3-hydroxyacyl-CoA dehydrogenase: hadhaa, hadhab.
16. 3-Oxodecanoyl-CoA <=> Octanoyl-CoA + Acetyl-CoA. Octanoyl-CoA + Acetyl-CoA <=> CoA + 3-Oxodecanoyl-CoA (R03778, EC 2.3.1.16). Catalysed by acetyl-CoA acyltransferase 2: acaa2; acetyl-CoA acyltransferase: hadhb; acetyl-CoA acyltransferase 1: acaa1.
17. Octanoyl-CoA <=> trans-Oct-2-enoyl-CoA. Octanoyl-CoA + FAD <=> trans-Oct-2-enoyl-CoA + FADH2 (R03777, EC 1.3.3.6, 1.3.8.7, 1.3.8.8). Catalysed by acyl-CoA oxidase: acox3, acox1; acyl-CoA dehydrogenase: acadm; long-chain-acyl-CoA dehydrogenase: acadl.
18. trans-Oct-2-enoyl-CoA <=> (S)-3-Hydroxyoctanoyl-CoA. (S)-3-Hydroxyoctanoyl-CoA <=> trans-Oct-2-enoyl-CoA + H2O (R04746, EC 4.2.1.17). Catalysed by enoyl-CoA hydratase: echs1; enoyl-CoA hydratase / 3-hydroxyacyl-CoA dehydrogenase / 3,2-trans-enoyl-CoA isomerase: ehhadh; enoyl-CoA hydratase / long-chain 3-hydroxyacyl-CoA dehydrogenase: hadhaa, hadhab.
19. (S)-3-Hydroxyoctanoyl-CoA <=> 3-Oxooctanoyl-CoA. (S)-3-Hydroxyoctanoyl-CoA + NAD+ <=> 3-Oxooctanoyl-CoA + NADH + H+ (R04745, EC 1.1.1.211, 1.1.1.35). Catalysed by 3-hydroxyacyl-CoA dehydrogenase: hadh; enoyl-CoA hydratase / 3-hydroxyacyl-CoA dehydrogenase / 3,2-trans-enoyl-CoA isomerase: ehhadh; enoyl-CoA hydratase / long-chain 3-hydroxyacyl-CoA dehydrogenase: hadhaa, hadhab.
20. 3-Oxooctanoyl-CoA <=> Hexanoyl-CoA + Acetyl-CoA. Hexanoyl-CoA + Acetyl-CoA <=> CoA + 3-Oxooctanoyl-CoA (R04747, EC 2.3.1.16). Catalysed by acetyl-CoA acyltransferase 2: acaa2; acetyl-CoA acyltransferase: hadhb; acetyl-CoA acyltransferase 1: acaa1.
21. Hexanoyl-CoA <=> trans-Hex-2-enoyl-CoA. Hexanoyl-CoA + FAD <=> trans-Hex-2-enoyl-CoA + FADH2 (R04751, EC 1.3.3.6, 1.3.8.1, 1.3.8.5, 1.3.8.7, 1.3.8.8). Catalysed by acyl-CoA oxidase: acox3, acox1; butyryl-CoA dehydrogenase: acads (133465008); acyl-CoA dehydrogenase: acadm; long-chain-acyl-CoA dehydrogenase: acadl; short-chain 2-methylacyl-CoA dehydrogenase: acadsb (133469100).
22. trans-Hex-2-enoyl-CoA <=> (S)-Hydroxyhexanoyl-CoA. (S)-Hydroxyhexanoyl-CoA <=> trans-Hex-2-enoyl-CoA + H2O (R04749, EC 4.2.1.17). Catalysed by enoyl-CoA hydratase: echs1; enoyl-CoA hydratase / 3-hydroxyacyl-CoA dehydrogenase / 3,2-trans-enoyl-CoA isomerase: ehhadh; enoyl-CoA hydratase / long-chain 3-hydroxyacyl-CoA dehydrogenase: hadhaa, hadhab.
23. (S)-Hydroxyhexanoyl-CoA <=> 3-Oxohexanoyl-CoA. (S)-Hydroxyhexanoyl-CoA + NAD+ <=> 3-Oxohexanoyl-CoA + NADH + H+ (R04748, EC 1.1.1.211, 1.1.1.35). Catalysed by 3-hydroxyacyl-CoA dehydrogenase: hadh; enoyl-CoA hydratase / 3-hydroxyacyl-CoA dehydrogenase / 3,2-trans-enoyl-CoA isomerase: ehhadh; enoyl-CoA hydratase / long-chain 3-hydroxyacyl-CoA dehydrogenase: hadhaa, hadhab.
24. 3-Oxohexanoyl-CoA <=> Butanoyl-CoA + Acetyl-CoA. Acetyl-CoA + Butanoyl-CoA <=> CoA + 3-Oxohexanoyl-CoA (R01177, EC 2.3.1.16, 2.3.1.9). Catalysed by acetyl-CoA C-acetyltransferase: acat1 (133467024), acat2 (133468449); acetyl-CoA acyltransferase 2: acaa2; acetyl-CoA acyltransferase: hadhb; acetyl-CoA acyltransferase 1: acaa1.
25. Butanoyl-CoA <=> Crotonoyl-CoA. Butanoyl-CoA + FAD <=> FADH2 + Crotonoyl-CoA (R01175, EC 1.3.3.6, 1.3.8.1, 1.3.8.7). Catalysed by acyl-CoA oxidase: acox3, acox1; butyryl-CoA dehydrogenase: acads; acyl-CoA dehydrogenase: acadm; short-chain 2-methylacyl-CoA dehydrogenase: acadsb.
26. Crotonoyl-CoA <=> (S)-3-Hydroxybutanoyl-CoA. (S)-3-Hydroxybutanoyl-CoA <=> Crotonoyl-CoA + H2O (R03026, EC 4.2.1.17). Catalysed by enoyl-CoA hydratase: echs1; enoyl-CoA hydratase / 3-hydroxyacyl-CoA dehydrogenase / 3,2-trans-enoyl-CoA isomerase: ehhadh; enoyl-CoA hydratase / long-chain 3-hydroxyacyl-CoA dehydrogenase: hadhaa, hadhab.
27. (S)-3-Hydroxybutanoyl-CoA <=> Acetoacetyl-CoA. (S)-3-Hydroxybutanoyl-CoA + NAD+ <=> Acetoacetyl-CoA + NADH + H+ (R01975, EC 1.1.1.35). Catalysed by 3-hydroxyacyl-CoA dehydrogenase: hadh; enoyl-CoA hydratase / 3-hydroxyacyl-CoA dehydrogenase / 3,2-trans-enoyl-CoA isomerase: ehhadh.
28. Acetoacetyl-CoA <=> Acetyl-CoA. 2 Acetyl-CoA <=> CoA + Acetoacetyl-CoA (R00238, EC 2.3.1.16, 2.3.1.9). Catalysed by acetyl-CoA C-acetyltransferase: acat1, acat2; acetyl-CoA acyltransferase 2: acaa2; acetyl-CoA acyltransferase: hadhb; acetyl-CoA acyltransferase 1: acaa1.

Fatty acid elongation in mitochondria (module M00085, complete in this genome):
1. Acyl-CoA + Acetyl-CoA => 3-Oxoacyl-CoA. Acyl-CoA + Acetyl-CoA <=> CoA + 3-Oxoacyl-CoA (R00391, EC 2.3.1.16). Catalysed by acetyl-CoA acyltransferase 2: acaa2; acetyl-CoA acyltransferase: hadhb.
2. 3-Oxoacyl-CoA => (3S)-3-Hydroxyacyl-CoA. (3S)-3-Hydroxyacyl-CoA + NAD+ <=> 3-Oxoacyl-CoA + NADH + H+ (R01778, EC 1.1.1.211, 1.1.1.35). Catalysed by 3-hydroxyacyl-CoA dehydrogenase: hadh; enoyl-CoA hydratase / long-chain 3-hydroxyacyl-CoA dehydrogenase: hadhaa, hadhab.
3. (3S)-3-Hydroxyacyl-CoA => trans-2,3-Dehydroacyl-CoA. (3S)-3-Hydroxyacyl-CoA <=> trans-2,3-Dehydroacyl-CoA + H2O (R02685, EC 4.2.1.17). Catalysed by enoyl-CoA hydratase: echs1; enoyl-CoA hydratase / long-chain 3-hydroxyacyl-CoA dehydrogenase: hadhaa, hadhab.
4. trans-2,3-Dehydroacyl-CoA => Acyl-CoA. Acyl-CoA + NADP+ <=> trans-2,3-Dehydroacyl-CoA + NADPH + H+ (R07162, EC 1.3.1.38). Catalysed by mitochondrial enoyl-[acyl-carrier protein] reductase / trans-2-enoyl-CoA reductase: mecr.
5. From the substrate of step 1: Butanoyl-CoA + Acetyl-CoA <=> 3-Oxohexanoyl-CoA. Reaction R01177 (acat1, acat2, acaa2, hadhb, acaa1), as in step 24 of module M00087.
6. 3-Oxohexanoyl-CoA <=> (S)-Hydroxyhexanoyl-CoA. Reaction R04748 (hadh, ehhadh, hadhaa, hadhab), as in step 23 of module M00087.
7. (S)-Hydroxyhexanoyl-CoA <=> trans-Hex-2-enoyl-CoA. Reaction R04749 (echs1, ehhadh, hadhaa, hadhab), as in step 22 of module M00087.
8. trans-Hex-2-enoyl-CoA <=> Hexanoyl-CoA. trans-Hex-2-enoyl-CoA + NADPH + H+ <=> Hexanoyl-CoA + NADP+ (R06985, EC 1.3.1.38). Catalysed by mitochondrial enoyl-[acyl-carrier protein] reductase / trans-2-enoyl-CoA reductase: mecr.
9. Hexanoyl-CoA + Acetyl-CoA <=> 3-Oxooctanoyl-CoA. Reaction R04747 (acaa2, hadhb, acaa1), as in step 20 of module M00087.
10. 3-Oxooctanoyl-CoA <=> (S)-3-Hydroxyoctanoyl-CoA. Reaction R04745 (hadh, ehhadh, hadhaa, hadhab), as in step 19 of module M00087.
11. (S)-3-Hydroxyoctanoyl-CoA <=> trans-Oct-2-enoyl-CoA. Reaction R04746 (echs1, ehhadh, hadhaa, hadhab), as in step 18 of module M00087.
12. trans-Oct-2-enoyl-CoA <=> Octanoyl-CoA. Octanoyl-CoA + NADP+ <=> trans-Oct-2-enoyl-CoA + NADPH + H+ (R03776, EC 1.3.1.38). Catalysed by mitochondrial enoyl-[acyl-carrier protein] reductase / trans-2-enoyl-CoA reductase: mecr.
13. Octanoyl-CoA + Acetyl-CoA <=> 3-Oxodecanoyl-CoA. Reaction R03778 (acaa2, hadhb, acaa1), as in step 16 of module M00087.
14. 3-Oxodecanoyl-CoA <=> (S)-Hydroxydecanoyl-CoA. Reaction R04743 (hadh, ehhadh, hadhaa, hadhab), as in step 15 of module M00087.
15. (S)-Hydroxydecanoyl-CoA <=> trans-Dec-2-enoyl-CoA. Reaction R04744 (echs1, ehhadh, hadhaa, hadhab), as in step 14 of module M00087.
16. trans-Dec-2-enoyl-CoA <=> Decanoyl-CoA. Decanoyl-CoA + NADP+ <=> trans-Dec-2-enoyl-CoA + NADPH + H+ (R04753, EC 1.3.1.38). Catalysed by mitochondrial enoyl-[acyl-carrier protein] reductase / trans-2-enoyl-CoA reductase: mecr.
17. Decanoyl-CoA + Acetyl-CoA <=> 3-Oxododecanoyl-CoA. Reaction R04742 (acaa2, hadhb, acaa1), as in step 12 of module M00087.
18. 3-Oxododecanoyl-CoA <=> (S)-3-Hydroxydodecanoyl-CoA. Reaction R04741 (hadh, ehhadh, hadhaa, hadhab), as in step 11 of module M00087.
19. (S)-3-Hydroxydodecanoyl-CoA <=> 2-trans-Dodecenoyl-CoA. Reaction R04170 (echs1, ehhadh, hadhaa, hadhab), as in step 10 of module M00087.
20. 2-trans-Dodecenoyl-CoA <=> Lauroyl-CoA. Lauroyl-CoA + NADP+ <=> 2-trans-Dodecenoyl-CoA + NADPH + H+ (R03856, EC 1.3.1.38). Catalysed by mitochondrial enoyl-[acyl-carrier protein] reductase / trans-2-enoyl-CoA reductase: mecr.
21. Lauroyl-CoA + Acetyl-CoA <=> 3-Oxotetradecanoyl-CoA. Reaction R03858 (acaa2, hadhb, acaa1), as in step 8 of module M00087.
22. 3-Oxotetradecanoyl-CoA <=> (S)-3-Hydroxytetradecanoyl-CoA. Reaction R04739 (hadh, ehhadh, hadhaa, hadhab), as in step 7 of module M00087.
23. (S)-3-Hydroxytetradecanoyl-CoA <=> trans-Tetradec-2-enoyl-CoA. Reaction R04740 (echs1, ehhadh, hadhaa, hadhab), as in step 6 of module M00087.
24. trans-Tetradec-2-enoyl-CoA <=> Tetradecanoyl-CoA. Tetradecanoyl-CoA + NADP+ <=> trans-Tetradec-2-enoyl-CoA + NADPH + H+ (R03989, EC 1.3.1.38). Catalysed by mitochondrial enoyl-[acyl-carrier protein] reductase / trans-2-enoyl-CoA reductase: mecr.
25. Tetradecanoyl-CoA + Acetyl-CoA <=> 3-Oxopalmitoyl-CoA. Reaction R03991 (acaa2, hadhb, acaa1), as in step 4 of module M00087.
26. 3-Oxopalmitoyl-CoA <=> (S)-3-Hydroxyhexadecanoyl-CoA. Reaction R04737 (hadh, ehhadh, hadhaa, hadhab), as in step 3 of module M00087.
27. (S)-3-Hydroxyhexadecanoyl-CoA <=> trans-Hexadec-2-enoyl-CoA. Reaction R04738 (echs1, ehhadh, hadhaa, hadhab), as in step 2 of module M00087.
28. trans-Hexadec-2-enoyl-CoA <=> Palmitoyl-CoA. Palmitoyl-CoA + NADP+ <=> trans-Hexadec-2-enoyl-CoA + NADPH + H+ (R01278, EC 1.3.1.38). Catalysed by mitochondrial enoyl-[acyl-carrier protein] reductase / trans-2-enoyl-CoA reductase: mecr.

Cholesterol biosynthesis, FPP => cholesterol (module M00101, complete in this genome):
1. trans,trans-Farnesyl diphosphate <=> Presqualene diphosphate. 2 trans,trans-Farnesyl diphosphate <=> Diphosphate + Presqualene diphosphate (R00702, EC 2.5.1.21). Catalysed by farnesyl-diphosphate farnesyltransferase: fdft1 (133468515).
2. Presqualene diphosphate <=> Squalene. Presqualene diphosphate + NADPH + H+ <=> Diphosphate + Squalene + NADP+ (R02872, EC 2.5.1.21). Catalysed by farnesyl-diphosphate farnesyltransferase: fdft1.
3. Squalene <=> (S)-2,3-Epoxysqualene. Squalene + Oxygen + [Reduced NADPH---hemoprotein reductase] <=> (S)-2,3-Epoxysqualene + [Oxidized NADPH---hemoprotein reductase] + H2O (R02874, EC 1.14.14.17). Catalysed by squalene monooxygenase: sqlea (133479732).
4. (S)-2,3-Epoxysqualene <=> Lanosterol (R03199, EC 5.4.99.7). Catalysed by lanosterol synthase: lss (133486710).
5. Lanosterol <=> 4,4-Dimethyl-5alpha-cholesta-8,14,24-trien-3beta-ol. Lanosterol + 3 [Reduced NADPH---hemoprotein reductase] + 3 Oxygen <=> 4,4-Dimethyl-5alpha-cholesta-8,14,24-trien-3beta-ol + Formate + 3 [Oxidized NADPH---hemoprotein reductase] + 4 H2O (R05640, EC 1.14.14.154). Catalysed by sterol 14alpha-demethylase: cyp51a1 (133471444).
6. 4,4-Dimethyl-5alpha-cholesta-8,14,24-trien-3beta-ol <=> 14-Demethyllanosterol. 14-Demethyllanosterol + NADP+ <=> 4,4-Dimethyl-5alpha-cholesta-8,14,24-trien-3beta-ol + NADPH + H+ (R05639, EC 1.3.1.70). Catalysed by Delta14-sterol reductase: tm7sf2 (133467644); Delta14-sterol reductase (lamin-B receptor): lbr (133468418).
7. 14-Demethyllanosterol <=> 4alpha-Methylzymosterol-4-carboxylate. 14-Demethyllanosterol + 6 Ferrocytochrome b5 + 3 Oxygen + 6 H+ <=> 4alpha-Methylzymosterol-4-carboxylate + 6 Ferricytochrome b5 + 4 H2O (R07509, EC 1.14.18.9). Catalysed by methylsterol monooxygenase: msmo1 (133476720).
8. 4alpha-Methylzymosterol-4-carboxylate <=> 3-Keto-4-methylzymosterol. 4alpha-Methylzymosterol-4-carboxylate + NADP+ <=> 3-Keto-4-methylzymosterol + NADPH + H+ + CO2 (R07494, EC 1.1.1.170). Catalysed by sterol-4alpha-carboxylate 3-dehydrogenase (decarboxylating): nsdhl (133484562).
9. 3-Keto-4-methylzymosterol <=> 4alpha-Methylzymosterol. 3-Keto-4-methylzymosterol + NADPH + H+ <=> 4alpha-Methylzymosterol + NADP+ (R07495, EC 1.1.1.270). Catalysed by 17beta-estradiol 17-dehydrogenase / 3beta-hydroxysteroid 3-dehydrogenase: 133481333, 133489461.
10. 4alpha-Methylzymosterol <=> 4alpha-Carboxy-5alpha-cholesta-8,24-dien-3beta-ol. 4alpha-Methylzymosterol + 6 Ferrocytochrome b5 + 3 Oxygen + 6 H+ <=> 4alpha-Carboxy-5alpha-cholesta-8,24-dien-3beta-ol + 6 Ferricytochrome b5 + 4 H2O (R12403, EC 1.14.18.9). Catalysed by methylsterol monooxygenase: msmo1.
11. 4alpha-Carboxy-5alpha-cholesta-8,24-dien-3beta-ol <=> Zymosterone. 4alpha-Carboxy-5alpha-cholesta-8,24-dien-3beta-ol + NADP+ <=> Zymosterone + NADPH + H+ + CO2 (R12404, EC 1.1.1.170). Catalysed by sterol-4alpha-carboxylate 3-dehydrogenase (decarboxylating): nsdhl.
12. Zymosterone <=> Zymosterol. Zymosterone + NADPH + H+ <=> Zymosterol + NADP+ (R12405, EC 1.1.1.270). Catalysed by 17beta-estradiol 17-dehydrogenase / 3beta-hydroxysteroid 3-dehydrogenase: 133481333, 133489461.
13. Zymosterol <=> 5alpha-Cholest-8-en-3beta-ol. Zymosterol + NADPH + H+ <=> 5alpha-Cholest-8-en-3beta-ol + NADP+ (R07498, EC 1.3.1.72). Catalysed by Delta24-sterol reductase: dhcr24 (133480565).
14. 5alpha-Cholest-8-en-3beta-ol <=> Lathosterol. Lathosterol <=> 5alpha-Cholest-8-en-3beta-ol (R03353, EC 5.3.3.5). Catalysed by cholestenol Delta-isomerase: ebp (133484541).
15. Lathosterol <=> 7-Dehydrocholesterol. Lathosterol + 2 Ferrocytochrome b5 + Oxygen + 2 H+ <=> 7-Dehydrocholesterol + 2 Ferricytochrome b5 + 2 H2O (R07215, EC 1.14.19.20). Catalysed by Delta7-sterol 5-desaturase: 133466928, 133478651.
16. 7-Dehydrocholesterol <=> Cholesterol. Cholesterol + NAD+ <=> 7-Dehydrocholesterol + NADH + H+ (R01451, EC 1.3.1.21). Catalysed by 7-dehydrocholesterol reductase: dhcr7 (133473317). Alternatively: Cholesterol + NADP+ <=> 7-Dehydrocholesterol + NADPH + H+ (R01456, EC 1.3.1.21). Catalysed by 7-dehydrocholesterol reductase: dhcr7.

N-glycan precursor biosynthesis (module M00055, complete in this genome):
1. Dolichyl phosphate <=> N-Acetyl-D-glucosaminyldiphosphodolichol. UDP-N-acetyl-alpha-D-glucosamine + Dolichyl phosphate <=> UMP + N-Acetyl-D-glucosaminyldiphosphodolichol (R05969, EC 2.7.8.15). Catalysed by UDP-N-acetylglucosamine--dolichyl-phosphate N-acetylglucosaminephosphotransferase: dpagt1 (133467134).
2. N-Acetyl-D-glucosaminyldiphosphodolichol <=> N,N'-Chitobiosyldiphosphodolichol. UDP-N-acetyl-D-glucosamine + N-Acetyl-D-glucosaminyldiphosphodolichol <=> UDP + N,N'-Chitobiosyldiphosphodolichol (R05970, EC 2.4.1.141). Catalysed by beta-1,4-N-acetylglucosaminyltransferase: alg13 (133476947), zgc:92907 (133484278); beta-1,4-N-acetylglucosaminyltransferase: alg14 (133473524).
3. N,N'-Chitobiosyldiphosphodolichol <=> (GlcNAc)2 (Man)1 (PP-Dol)1. GDP-D-mannose + N,N'-Chitobiosyldiphosphodolichol <=> GDP + G00003 (R05972, EC 2.4.1.142). Catalysed by beta-1,4-mannosyltransferase: alg1 (133465397).
4. (GlcNAc)2 (Man)1 (PP-Dol)1 <=> (GlcNAc)2 (Man)2 (PP-Dol)1. GDP-D-mannose + G00003 <=> GDP + G00004 (R05973, EC 2.4.1.132). Catalysed by alpha-1,3/alpha-1,6-mannosyltransferase: alg2 (133479550).
5. (GlcNAc)2 (Man)2 (PP-Dol)1 <=> (GlcNAc)2 (Man)3 (PP-Dol)1. GDP-D-mannose + G00004 <=> GDP + G00005 (R06238, EC 2.4.1.257). Catalysed by alpha-1,3/alpha-1,6-mannosyltransferase: alg2.
6. (GlcNAc)2 (Man)3 (PP-Dol)1 <=> (GlcNAc)2 (Man)4 (PP-Dol)1. G00005 + GDP-D-mannose <=> G10526 + GDP (R06127, EC 2.4.1.131). Catalysed by alpha-1,2-mannosyltransferase: 133487290, alg11 (133489826).
7. (GlcNAc)2 (Man)4 (PP-Dol)1 <=> (GlcNAc)2 (Man)5 (PP-Dol)1. G10526 + GDP-D-mannose <=> G00006 + GDP (R06128, EC 2.4.1.131). Catalysed by alpha-1,2-mannosyltransferase: 133487290, alg11.
8. (GlcNAc)2 (Man)5 (PP-Dol)1 <=> (GlcNAc)2 (Man)6 (PP-Dol)1. Dolichyl phosphate D-mannose + G00006 <=> Dolichyl phosphate + G10595 (R06258, EC 2.4.1.258). Catalysed by alpha-1,3-mannosyltransferase: alg3 (133488953).
9. (GlcNAc)2 (Man)6 (PP-Dol)1 <=> (GlcNAc)2 (Man)7 (PP-Dol)1. Dolichyl phosphate D-mannose + G10595 <=> Dolichyl phosphate + G10596 (R06259, EC 2.4.1.259). Catalysed by alpha-1,2-mannosyltransferase: alg9 (133467383).
10. (GlcNAc)2 (Man)7 (PP-Dol)1 <=> (GlcNAc)2 (Man)8 (PP-Dol)1. Dolichyl phosphate D-mannose + G10596 <=> Dolichyl phosphate + G10597 (R06260, EC 2.4.1.260). Catalysed by alpha-1,6-mannosyltransferase: alg12 (133471699).
11. (GlcNAc)2 (Man)8 (PP-Dol)1 <=> (GlcNAc)2 (Man)9 (PP-Dol)1. Dolichyl phosphate D-mannose + G10597 <=> Dolichyl phosphate + G00007 (R06261, EC 2.4.1.261). Catalysed by alpha-1,2-mannosyltransferase: alg9.
12. From the substrate of step 1: Dolichyl phosphate <=> Dolichyl beta-D-glucosyl phosphate. UDP-glucose + Dolichyl phosphate <=> UDP + Dolichyl beta-D-glucosyl phosphate (R01005, EC 2.4.1.117). Catalysed by dolichyl-phosphate beta-glucosyltransferase: alg5 (133467455).
